Fatty acid synthesis in Mycoplasma bovoculi M165 69
Subsystem of EMBL GEMs Mycoplasma bovoculi M165 69, a genome-scale metabolic model of Mycoplasma bovoculi M165 69. It holds 3 reactions.
The model file names no subsystems; reactions are grouped by the subsystem or pathway that their identifiers have in BiGG, VMH, KEGG or MetaCyc, so a group may be only a fragment of its pathway.

reaction | equation | compartment | EC | gene rule | PMID
Fatty acid biosynthesis (n-C16:0) | 3 H+ + Malonyl-[acyl-carrier protein] + Myristoyl-ACP (n-C14:0ACP) + 2 NADPH => Acyl carrier protein + CO2 + H2O + 2 NADP+ + Palmitoyl-ACP (n-C16:0ACP) | cytosol | - | - | -
Fatty acid biosynthesis (n-C18:0) | 3 H+ + Malonyl-[acyl-carrier protein] + 2 NADPH + Palmitoyl-ACP (n-C16:0ACP) => Acyl carrier protein + CO2 + H2O + 2 NADP+ + Octadecanoyl-ACP (n-C18:0ACP) | cytosol | - | - | -
Fatty acid biosynthesis (n-C20:0) | 3 H+ + Malonyl-[acyl-carrier protein] + 2 NADPH + Octadecanoyl-ACP (n-C18:0ACP) => Acyl carrier protein + CO2 + H2O + 2 NADP+ + Eicosanoyl-ACP (n-C20:0) | cytosol | - | - | -